A KEGG organism pathway
Organism: Candidatus Tachikawaea gelatinosa (Prokaryotes > Bacteria > Enterobacteria > Tachikawaea)
Derived from the reference map by orthology, which does not show that the pathway is active here.
Only part of this genome's gene assignments is listed here.

[Reaction sequence 1]
(1) Acetyl-[acyl-carrier protein] + Malonyl-[acyl-carrier protein] => Acetoacetyl-[acp]. Acetyl-[acyl-carrier protein] + Malonyl-[acyl-carrier protein] <=> Acetoacetyl-[acp] + CO2 + Acyl-carrier protein (R04355, EC 2.3.1.179, 2.3.1.41). Catalysed by 3-oxoacyl-[acyl-carrier-protein] synthase I: fabB (TGUWTKB_0690); 3-oxoacyl-[acyl-carrier-protein] synthase II: fabF (TGUWTKB_5840).
(2) Acetoacetyl-[acp] => (3R)-3-Hydroxybutanoyl-[acyl-carrier protein]. (3R)-3-Hydroxybutanoyl-[acyl-carrier protein] + NADP+ <=> Acetoacetyl-[acp] + NADPH + H+ (R04533, EC 1.1.1.100). Catalysed by 3-oxoacyl-[acyl-carrier protein] reductase: fabG (TGUWTKB_5820).
(3) (3R)-3-Hydroxybutanoyl-[acyl-carrier protein] => But-2-enoyl-[acyl-carrier protein]. (3R)-3-Hydroxybutanoyl-[acyl-carrier protein] <=> But-2-enoyl-[acyl-carrier protein] + H2O (R04428, EC 4.2.1.59). Catalysed by 3-hydroxyacyl-[acyl-carrier protein] dehydratase / trans-2-decenoyl-[acyl-carrier protein] isomerase: fabA (TGUWTKB_4370); 3-hydroxyacyl-[acyl-carrier-protein] dehydratase: fabZ (TGUWTKB_1490).
(4) But-2-enoyl-[acyl-carrier protein] => Butyryl-[acp]. Butyryl-[acp] + NAD+ <=> But-2-enoyl-[acyl-carrier protein] + NADH + H+ (R04429, EC 1.3.1.9). Catalysed by enoyl-[acyl-carrier protein] reductase I: fabI (TGUWTKB_0500). Alternatively: Butyryl-[acp] + NADP+ <=> But-2-enoyl-[acyl-carrier protein] + NADPH + H+ (R04430, EC 1.3.1.10). Catalysed by enoyl-[acyl-carrier protein] reductase I: fabI.
(5) Butyryl-[acp] + Malonyl-[acyl-carrier protein] => 3-Oxohexanoyl-[acp]. Butyryl-[acp] + Malonyl-[acyl-carrier protein] <=> 3-Oxohexanoyl-[acp] + CO2 + Acyl-carrier protein (R04952, EC 2.3.1.179, 2.3.1.41). Catalysed by 3-oxoacyl-[acyl-carrier-protein] synthase I: fabB; 3-oxoacyl-[acyl-carrier-protein] synthase II: fabF.
(6) 3-Oxohexanoyl-[acp] => (3R)-3-Hydroxyhexanoyl-[acyl-carrier protein]. (3R)-3-Hydroxyhexanoyl-[acyl-carrier protein] + NADP+ <=> 3-Oxohexanoyl-[acp] + NADPH + H+ (R04953, EC 1.1.1.100). Catalysed by 3-oxoacyl-[acyl-carrier protein] reductase: fabG.
(7) (3R)-3-Hydroxyhexanoyl-[acyl-carrier protein] => trans-Hex-2-enoyl-[acp]. (3R)-3-Hydroxyhexanoyl-[acyl-carrier protein] <=> trans-Hex-2-enoyl-[acp] + H2O (R04954, EC 4.2.1.59). Catalysed by 3-hydroxyacyl-[acyl-carrier protein] dehydratase / trans-2-decenoyl-[acyl-carrier protein] isomerase: fabA; 3-hydroxyacyl-[acyl-carrier-protein] dehydratase: fabZ.
(8) trans-Hex-2-enoyl-[acp] => Hexanoyl-[acp]. Hexanoyl-[acp] + NAD+ <=> trans-Hex-2-enoyl-[acp] + NADH + H+ (R04955, EC 1.3.1.9). Catalysed by enoyl-[acyl-carrier protein] reductase I: fabI. Alternatively: Hexanoyl-[acp] + NADP+ <=> trans-Hex-2-enoyl-[acp] + NADPH + H+ (R04956, EC 1.3.1.10). Catalysed by enoyl-[acyl-carrier protein] reductase I: fabI.
(9) Hexanoyl-[acp] + Malonyl-[acyl-carrier protein] => 3-Oxooctanoyl-[acp]. Hexanoyl-[acp] + Malonyl-[acyl-carrier protein] <=> 3-Oxooctanoyl-[acp] + CO2 + Acyl-carrier protein (R04957, EC 2.3.1.179, 2.3.1.41). Catalysed by 3-oxoacyl-[acyl-carrier-protein] synthase I: fabB; 3-oxoacyl-[acyl-carrier-protein] synthase II: fabF.
(10) 3-Oxooctanoyl-[acp] => (3R)-3-Hydroxyoctanoyl-[acyl-carrier protein]. (3R)-3-Hydroxyoctanoyl-[acyl-carrier protein] + NADP+ <=> 3-Oxooctanoyl-[acp] + NADPH + H+ (R04536, EC 1.1.1.100). Catalysed by 3-oxoacyl-[acyl-carrier protein] reductase: fabG.
(11) (3R)-3-Hydroxyoctanoyl-[acyl-carrier protein] => trans-Oct-2-enoyl-[acp]. (3R)-3-Hydroxyoctanoyl-[acyl-carrier protein] <=> trans-Oct-2-enoyl-[acp] + H2O (R04537, EC 4.2.1.59). Catalysed by 3-hydroxyacyl-[acyl-carrier protein] dehydratase / trans-2-decenoyl-[acyl-carrier protein] isomerase: fabA; 3-hydroxyacyl-[acyl-carrier-protein] dehydratase: fabZ.
(12) trans-Oct-2-enoyl-[acp] => Octanoyl-[acp]. Octanoyl-[acp] + NAD+ <=> trans-Oct-2-enoyl-[acp] + NADH + H+ (R04958, EC 1.3.1.9). Catalysed by enoyl-[acyl-carrier protein] reductase I: fabI. Alternatively: Octanoyl-[acp] + NADP+ <=> trans-Oct-2-enoyl-[acp] + NADPH + H+ (R04959, EC 1.3.1.10). Catalysed by enoyl-[acyl-carrier protein] reductase I: fabI.
(13) Octanoyl-[acp] + Malonyl-[acyl-carrier protein] => 3-Oxodecanoyl-[acp]. Octanoyl-[acp] + Malonyl-[acyl-carrier protein] <=> 3-Oxodecanoyl-[acp] + CO2 + Acyl-carrier protein (R04960, EC 2.3.1.179, 2.3.1.41). Catalysed by 3-oxoacyl-[acyl-carrier-protein] synthase I: fabB; 3-oxoacyl-[acyl-carrier-protein] synthase II: fabF.
(14) 3-Oxodecanoyl-[acp] => (3R)-3-Hydroxydecanoyl-[acyl-carrier protein]. (3R)-3-Hydroxydecanoyl-[acyl-carrier protein] + NADP+ <=> 3-Oxodecanoyl-[acp] + NADPH (R04534, EC 1.1.1.100). Catalysed by 3-oxoacyl-[acyl-carrier protein] reductase: fabG.
(15) (3R)-3-Hydroxydecanoyl-[acyl-carrier protein] => trans-Dec-2-enoyl-[acp]. (3R)-3-Hydroxydecanoyl-[acyl-carrier protein] <=> trans-Dec-2-enoyl-[acp] + H2O (R04535, EC 4.2.1.59). Catalysed by 3-hydroxyacyl-[acyl-carrier protein] dehydratase / trans-2-decenoyl-[acyl-carrier protein] isomerase: fabA; 3-hydroxyacyl-[acyl-carrier-protein] dehydratase: fabZ.
(16) trans-Dec-2-enoyl-[acp] => Decanoyl-[acp]. Decanoyl-[acp] + NAD+ <=> trans-Dec-2-enoyl-[acp] + NADH + H+ (R04961, EC 1.3.1.9). Catalysed by enoyl-[acyl-carrier protein] reductase I: fabI. Alternatively: Decanoyl-[acp] + NADP+ <=> trans-Dec-2-enoyl-[acp] + NADPH + H+ (R04962, EC 1.3.1.10). Catalysed by enoyl-[acyl-carrier protein] reductase I: fabI.
(17) Decanoyl-[acp] + Malonyl-[acyl-carrier protein] => 3-Oxododecanoyl-[acp]. Decanoyl-[acp] + Malonyl-[acyl-carrier protein] <=> 3-Oxododecanoyl-[acp] + CO2 + Acyl-carrier protein (R04963, EC 2.3.1.179, 2.3.1.41). Catalysed by 3-oxoacyl-[acyl-carrier-protein] synthase I: fabB; 3-oxoacyl-[acyl-carrier-protein] synthase II: fabF.
(18) 3-Oxododecanoyl-[acp] => (3R)-3-Hydroxydodecanoyl-[acyl-carrier protein]. (3R)-3-Hydroxydodecanoyl-[acyl-carrier protein] + NADP+ <=> 3-Oxododecanoyl-[acp] + NADPH + H+ (R04964, EC 1.1.1.100). Catalysed by 3-oxoacyl-[acyl-carrier protein] reductase: fabG.
(19) (3R)-3-Hydroxydodecanoyl-[acyl-carrier protein] => trans-Dodec-2-enoyl-[acp]. (3R)-3-Hydroxydodecanoyl-[acyl-carrier protein] <=> trans-Dodec-2-enoyl-[acp] + H2O (R04965, EC 4.2.1.59). Catalysed by 3-hydroxyacyl-[acyl-carrier protein] dehydratase / trans-2-decenoyl-[acyl-carrier protein] isomerase: fabA; 3-hydroxyacyl-[acyl-carrier-protein] dehydratase: fabZ.
(20) trans-Dodec-2-enoyl-[acp] => Dodecanoyl-[acyl-carrier protein]. Dodecanoyl-[acyl-carrier protein] + NAD+ <=> trans-Dodec-2-enoyl-[acp] + NADH + H+ (R04724, EC 1.3.1.9). Catalysed by enoyl-[acyl-carrier protein] reductase I: fabI. Alternatively: Dodecanoyl-[acyl-carrier protein] + NADP+ <=> trans-Dodec-2-enoyl-[acp] + NADPH + H+ (R04725, EC 1.3.1.10). Catalysed by enoyl-[acyl-carrier protein] reductase I: fabI.
(21) Dodecanoyl-[acyl-carrier protein] + Malonyl-[acyl-carrier protein] => 3-Oxotetradecanoyl-[acp]. Dodecanoyl-[acyl-carrier protein] + Malonyl-[acyl-carrier protein] <=> 3-Oxotetradecanoyl-[acp] + CO2 + Acyl-carrier protein (R04726, EC 2.3.1.179, 2.3.1.41). Catalysed by 3-oxoacyl-[acyl-carrier-protein] synthase I: fabB; 3-oxoacyl-[acyl-carrier-protein] synthase II: fabF.
(22) 3-Oxotetradecanoyl-[acp] => (3R)-3-Hydroxytetradecanoyl-[acyl-carrier protein]. (3R)-3-Hydroxytetradecanoyl-[acyl-carrier protein] + NADP+ <=> 3-Oxotetradecanoyl-[acp] + NADPH + H+ (R04566, EC 1.1.1.100). Catalysed by 3-oxoacyl-[acyl-carrier protein] reductase: fabG.
(23) (3R)-3-Hydroxytetradecanoyl-[acyl-carrier protein] => trans-Tetradec-2-enoyl-[acp]. (3R)-3-Hydroxytetradecanoyl-[acyl-carrier protein] <=> trans-Tetradec-2-enoyl-[acp] + H2O (R04568, EC 4.2.1.59). Catalysed by 3-hydroxyacyl-[acyl-carrier protein] dehydratase / trans-2-decenoyl-[acyl-carrier protein] isomerase: fabA; 3-hydroxyacyl-[acyl-carrier-protein] dehydratase: fabZ.
(24) trans-Tetradec-2-enoyl-[acp] => Tetradecanoyl-[acp]. Tetradecanoyl-[acp] + NAD+ <=> trans-Tetradec-2-enoyl-[acp] + NADH + H+ (R04966, EC 1.3.1.9). Catalysed by enoyl-[acyl-carrier protein] reductase I: fabI. Alternatively: Tetradecanoyl-[acp] + NADP+ <=> trans-Tetradec-2-enoyl-[acp] + NADPH + H+ (R04967, EC 1.3.1.10). Catalysed by enoyl-[acyl-carrier protein] reductase I: fabI.
(25) Tetradecanoyl-[acp] + Malonyl-[acyl-carrier protein] => 3-Oxohexadecanoyl-[acp]. Tetradecanoyl-[acp] + Malonyl-[acyl-carrier protein] <=> 3-Oxohexadecanoyl-[acp] + CO2 + Acyl-carrier protein (R04968, EC 2.3.1.179, 2.3.1.41). Catalysed by 3-oxoacyl-[acyl-carrier-protein] synthase I: fabB; 3-oxoacyl-[acyl-carrier-protein] synthase II: fabF.
(26) 3-Oxohexadecanoyl-[acp] => (3R)-3-Hydroxypalmitoyl-[acyl-carrier protein]. (3R)-3-Hydroxypalmitoyl-[acyl-carrier protein] + NADP+ <=> 3-Oxohexadecanoyl-[acp] + NADPH + H+ (R04543, EC 1.1.1.100). Catalysed by 3-oxoacyl-[acyl-carrier protein] reductase: fabG.
(27) (3R)-3-Hydroxypalmitoyl-[acyl-carrier protein] => trans-Hexadec-2-enoyl-[acp]. (3R)-3-Hydroxypalmitoyl-[acyl-carrier protein] <=> trans-Hexadec-2-enoyl-[acp] + H2O (R04544, EC 4.2.1.59). Catalysed by 3-hydroxyacyl-[acyl-carrier protein] dehydratase / trans-2-decenoyl-[acyl-carrier protein] isomerase: fabA; 3-hydroxyacyl-[acyl-carrier-protein] dehydratase: fabZ.
(28) trans-Hexadec-2-enoyl-[acp] => Hexadecanoyl-[acp]. Hexadecanoyl-[acp] + NAD+ <=> trans-Hexadec-2-enoyl-[acp] + NADH + H+ (R04969, EC 1.3.1.9). Catalysed by enoyl-[acyl-carrier protein] reductase I: fabI. Alternatively: Hexadecanoyl-[acp] + NADP+ <=> trans-Hexadec-2-enoyl-[acp] + NADPH + H+ (R04970, EC 1.3.1.10). Catalysed by enoyl-[acyl-carrier protein] reductase I: fabI.

[Reaction sequence 2 (genes listed for only part of it)]
(1) Acetyl-CoA => Malonyl-CoA. ATP + Acetyl-CoA + HCO3- <=> ADP + Orthophosphate + Malonyl-CoA (R00742, EC 6.4.1.2). Catalysed by acetyl-CoA carboxylase, biotin carboxylase subunit: accC (TGUWTKB_4680); acetyl-CoA carboxylase carboxyl transferase subunit alpha: accA (TGUWTKB_1530); acetyl-CoA carboxylase carboxyl transferase subunit beta: accD (TGUWTKB_2060); acetyl-CoA carboxylase biotin carboxyl carrier protein: accB (TGUWTKB_4670).
(2) Malonyl-CoA => Malonyl-[acyl-carrier protein]. Malonyl-CoA + Acyl-carrier protein <=> CoA + Malonyl-[acyl-carrier protein] (R01626, EC 2.3.1.39). Catalysed by [acyl-carrier-protein] S-malonyltransferase: fabD (TGUWTKB_5810).
(3) From the substrate of step 1: Acetyl-CoA => Acetyl-[acyl-carrier protein]. Reaction R01624.
(4) Acetyl-[acyl-carrier protein] + Malonyl-[acyl-carrier protein] => Acetoacetyl-[acp]. Reaction R04355 (fabB, fabF), as in step 1 of reaction sequence 1.

[Further reactions]
* Hexadecanoyl-[acp] => 3-Oxostearoyl-[acp]. Hexadecanoyl-[acp] + Malonyl-[acyl-carrier protein] <=> 3-Oxostearoyl-[acp] + Acyl-carrier protein + CO2 (R07762, EC 2.3.1.179, 2.3.1.41). Catalysed by 3-oxoacyl-[acyl-carrier-protein] synthase I: fabB; 3-oxoacyl-[acyl-carrier-protein] synthase II: fabF.
* 3-Oxostearoyl-[acp] => (3R)-3-Hydroxyoctadecanoyl-[acyl-carrier protein]. 3-Oxostearoyl-[acp] + NADPH + H+ <=> (3R)-3-Hydroxyoctadecanoyl-[acyl-carrier protein] + NADP+ (R07763, EC 1.1.1.100). Catalysed by 3-oxoacyl-[acyl-carrier protein] reductase: fabG.
* (3R)-3-Hydroxyoctadecanoyl-[acyl-carrier protein] => (2E)-Octadecenoyl-[acp]. (3R)-3-Hydroxyoctadecanoyl-[acyl-carrier protein] <=> (2E)-Octadecenoyl-[acp] + H2O (R07764, EC 2.3.1.-, 4.2.1.-). Catalysed by 3-hydroxyacyl-[acyl-carrier-protein] dehydratase: fabZ.
* (2E)-Octadecenoyl-[acp] => Octadecanoyl-[acyl-carrier protein]. (2E)-Octadecenoyl-[acp] + NADH + H+ <=> Octadecanoyl-[acyl-carrier protein] + NAD+ (R07765, EC 1.3.1.9). Catalysed by enoyl-[acyl-carrier protein] reductase I: fabI.

Name of this pathway: Fatty acid metabolism - Candidatus Tachikawaea gelatinosa
KEGG pathway sbw01212
Class: Pathway map

[Modules complete in this genome]
* Fatty acid biosynthesis, elongation (M00083)
